Path2Models BMID000000140513: Pentose phosphate pathway
Organism: Sus scrofa
19 reactions and 20 genes.
The model assigns no subsystems; reactions are grouped by the KEGG pathway of their KEGG reaction, so a group may be only a fragment of its pathway. Arrows are two-way because the pipeline did not curate directions.

1. D-fructose-1,6-bisphosphate D-glyceraldehyde-3-phosphate-lyase (glycerone-phosphate-forming) (MNXR2184_i), EC 4.1.2.13
   D-fructofuranose 1,6-bisphosphate(4-) ⇌ D-glyceraldehyde 3-phosphate + glycerone phosphate  (intracellular)
   Genes: ALDOC

2. 2-deoxy-D-ribose-5-phosphate acetaldehyde-lyase (D-glyceraldehyde-3-phosphate-forming) (MNXR1794_i), EC 4.1.2.4
   D-glyceraldehyde 3-phosphate + acetaldehyde ⇌ 2-deoxy-D-ribofuranose 5-phosphate(2-)  (intracellular)
   Genes: DERA

3. 2-deoxy-D-ribose 1-phosphate 1,5-phosphomutase (MNXR4396_i), EC 5.4.2.7
   2-deoxy-alpha-D-ribose 1-phosphate(2-) ⇌ 2-deoxy-D-ribofuranose 5-phosphate(2-)  (intracellular)
   Genes: PGM2

4. Sedoheptulose-7-phosphate:D-glyceraldehyde-3-phosphate glycolaldehyde transferase (MNXR56324_i), EC 2.2.1.1
   sedoheptulose 7-phosphate(2-) + D-glyceraldehyde 3-phosphate ⇌ D-xylulose 5-phosphate(2-) + D-ribose 5-phosphate  (intracellular)
   Genes: TKT or TKTL1

5. ATP:D-ribose-5-phosphate diphosphotransferase (MNXR55861_i), EC 2.7.6.1
   H(+) + AMP + 5-phosphoribosyl diphosphate ⇌ ATP + D-ribose 5-phosphate  (intracellular)
   Genes: PRPS2 or PRPS1

6. D-Ribose 1,5-phosphomutase (MNXR55844_i), EC 5.4.2.2, 5.4.2.7
   alpha-D-ribose 1-phosphate(2-) ⇌ D-ribose 5-phosphate  (intracellular)
   Genes: PGM2 or PGM1

7. D-ribose-5-phosphate aldose-ketose-isomerase (MNXR55894_i), EC 5.3.1.20, 5.3.1.6
   D-ribulose 5-phosphate(2-) ⇌ D-ribose 5-phosphate  (intracellular)
   Genes: RPIA

8. D-Ribulose-5-phosphate 3-epimerase (MNXR4653_i), EC 5.1.3.1
   D-xylulose 5-phosphate(2-) ⇌ D-ribulose 5-phosphate(2-)  (intracellular)
   Genes: RPE

9. 6-phospho-D-gluconate:NADP+ 2-oxidoreductase (decarboxylating) (MNXR2793_i), EC 1.1.1.-, 1.1.1.44
   CO(2) + D-ribulose 5-phosphate(2-) + NADPH ⇌ 6-phosphonatooxy-D-gluconate + NADP(+)  (intracellular)
   Genes: PGD

10. 6-Phospho-D-glucono-1,5-lactone lactonohydrolase (MNXR4190_i), EC 3.1.1.31
   H2O + 6-O-phosphono-D-glucono-1,5-lactone ⇌ H(+) + 6-phosphonatooxy-D-gluconate  (intracellular)
   Genes: PGLS

11. D-glucose-6-phosphate:NADP+ 1-oxidoreductase (MNXR2456_i), EC 1.1.1.49
   H(+) + 6-O-phosphono-D-glucono-1,5-lactone + NADPH ⇌ NADP(+) + beta-D-glucose 6-phosphate(2-)  (intracellular)
   Genes: G6PD or G6PD

12. alpha-D-Glucose 6-phosphate ketol-isomerase (MNXR6501_i), EC 5.1.3.15, 5.3.1.9
   alpha-D-glucose 6-phosphate(2-) ⇌ beta-D-glucose 6-phosphate(2-)  (intracellular)
   Genes: GPI

13. D-Fructose 6-phosphate:D-glyceraldehyde-3-phosphate glycolaldehyde transferase (MNXR35646_i), EC 2.2.1.1
   D-xylulose 5-phosphate(2-) + D-erythrose 4-phosphate(2-) ⇌ D-glyceraldehyde 3-phosphate + beta-D-fructofuranose 6-phosphate(2-)  (intracellular)
   Genes: TKT or TKTL1

14. sedoheptulose-7-phosphate:D-glyceraldehyde-3-phosphate glyceronetransferase (MNXR35645_i), EC 2.2.1.2
   D-erythrose 4-phosphate(2-) + beta-D-fructofuranose 6-phosphate(2-) ⇌ sedoheptulose 7-phosphate(2-) + D-glyceraldehyde 3-phosphate  (intracellular)
   Genes: TALDO1

15. ATP:D-fructose-6-phosphate 1-phosphotransferase (MNXR39694_i), EC 2.7.1.11
   H(+) + D-fructofuranose 1,6-bisphosphate(4-) + ADP ⇌ ATP + beta-D-fructofuranose 6-phosphate(2-)  (intracellular)
   Genes: PFKL or PFKM or FBP2 or FBP1

16. D-Fructose-1,6-bisphosphate 1-phosphohydrolase (MNXR39683_i), EC 3.1.3.11
   H2O + D-fructofuranose 1,6-bisphosphate(4-) ⇌ beta-D-fructofuranose 6-phosphate(2-) + phosphate  (intracellular)
   Genes: FBP2 or FBP1 or PFKL or PFKM

17. alpha-D-Glucose 6-phosphate ketol-isomerase (MNXR35757_i), EC 5.3.1.9
   beta-D-fructofuranose 6-phosphate(2-) ⇌ alpha-D-glucose 6-phosphate(2-)  (intracellular)
   Genes: GPI

18. ADP:D-fructose-6-phosphate 1-phosphotransferase (MNXR39702_i), EC 2.7.1.146
   H(+) + AMP + D-fructofuranose 1,6-bisphosphate(4-) ⇌ ADP + beta-D-fructofuranose 6-phosphate(2-)  (intracellular)
   Genes: FBP2 or PFKL or FBP1 or PFKM

19. D-Glucono-1,5-lactone lactonohydrolase (MNXR5689_i), EC 3.1.1.17
   H2O + D-glucono-1,5-lactone ⇌ H(+) + D-gluconate  (intracellular)
   Genes: RGN or RGN